Transport, extracellular in Clostridium scindens ATCC 35704
Subsystem of AGORA 1.03 Clostridium scindens ATCC 35704, a genome-scale metabolic model of Clostridium scindens ATCC 35704. It holds 122 reactions and 100 genes.

- trans-4-hydroxy-L-proline [extracellular space] + H+ [extracellular space] <-> trans-4-hydroxy-L-proline [cytosol] + H+ [cytosol]. trans-4-hydroxy-L-proline transport, no gene assigned.
- acetaldehyde [extracellular space] <-> acetaldehyde [cytosol]. Acetaldehyde Reversible Transport, no gene assigned.
- acetate [extracellular space] + H+ [extracellular space] <-> acetate [cytosol] + H+ [cytosol]. Acetate Reversible Transport via Proton Symport, no gene assigned.
- Allodeoxycholic acid [cytosol] + H+ [cytosol] <-> Allodeoxycholic acid [extracellular space] + H+ [extracellular space]. Allodeoxycholate exporter, encoded by 411468.9.peg.1731.
- L-alanyl-L-aspartate [extracellular space] + ATP [cytosol] + H2O [cytosol] -> ADP [cytosol] + L-alanyl-L-aspartate [cytosol] + H+ [cytosol] + phosphate [cytosol]. L-alanyl-L-aspartate transport via ABC system, encoded by (411468.9.peg.1664 and 411468.9.peg.1666 and 411468.9.peg.1667 and 411468.9.peg.1668) or (411468.9.peg.2159 and 411468.9.peg.2160 and 411468.9.peg.2161 and 411468.9.peg.2163 and 411468.9.peg.2459 and 411468.9.peg.2463) or 411468.9.peg.2460 or (411468.9.peg.3466 and 411468.9.peg.3467 and 411468.9.peg.3468 and 411468.9.peg.3470) or 411468.9.peg.531.
- L-alanyl-L-glutamine [extracellular space] + ATP [cytosol] + H2O [cytosol] -> ADP [cytosol] + L-alanyl-L-glutamine [cytosol] + H+ [cytosol] + phosphate [cytosol]. L-alanyl-L-glutamine transport via ABC system, encoded by (411468.9.peg.1664 and 411468.9.peg.1666 and 411468.9.peg.1667 and 411468.9.peg.1668) or (411468.9.peg.2159 and 411468.9.peg.2160 and 411468.9.peg.2161 and 411468.9.peg.2163 and 411468.9.peg.2459 and 411468.9.peg.2463) or 411468.9.peg.2460 or (411468.9.peg.3466 and 411468.9.peg.3467 and 411468.9.peg.3468 and 411468.9.peg.3470) or 411468.9.peg.531.
- L-alanyl-L-glutamate [extracellular space] + ATP [cytosol] + H2O [cytosol] -> ADP [cytosol] + L-alanyl-L-glutamate [cytosol] + H+ [cytosol] + phosphate [cytosol]. L-alanyl-L-glutamate transport via ABC system, encoded by (411468.9.peg.1664 and 411468.9.peg.1666 and 411468.9.peg.1667 and 411468.9.peg.1668) or (411468.9.peg.2159 and 411468.9.peg.2160 and 411468.9.peg.2161 and 411468.9.peg.2163 and 411468.9.peg.2459 and 411468.9.peg.2463) or 411468.9.peg.2460 or (411468.9.peg.3466 and 411468.9.peg.3467 and 411468.9.peg.3468 and 411468.9.peg.3470) or 411468.9.peg.531.
- L-alanylglycine [extracellular space] + ATP [cytosol] + H2O [cytosol] -> ADP [cytosol] + L-alanylglycine [cytosol] + H+ [cytosol] + phosphate [cytosol]. L-alanylglycine transport via ABC system, encoded by (411468.9.peg.1664 and 411468.9.peg.1666 and 411468.9.peg.1667 and 411468.9.peg.1668) or (411468.9.peg.2159 and 411468.9.peg.2160 and 411468.9.peg.2161 and 411468.9.peg.2163 and 411468.9.peg.2459 and 411468.9.peg.2463) or 411468.9.peg.2460 or (411468.9.peg.3466 and 411468.9.peg.3467 and 411468.9.peg.3468 and 411468.9.peg.3470) or 411468.9.peg.531.
- L-alanyl-L-histidine [extracellular space] + ATP [cytosol] + H2O [cytosol] -> ADP [cytosol] + L-alanyl-L-histidine [cytosol] + H+ [cytosol] + phosphate [cytosol]. L-alanyl-L-histidine transport via ABC system, encoded by (411468.9.peg.1664 and 411468.9.peg.1666 and 411468.9.peg.1667 and 411468.9.peg.1668) or (411468.9.peg.2159 and 411468.9.peg.2160 and 411468.9.peg.2161 and 411468.9.peg.2163 and 411468.9.peg.2459 and 411468.9.peg.2463) or 411468.9.peg.2460 or (411468.9.peg.3466 and 411468.9.peg.3467 and 411468.9.peg.3468 and 411468.9.peg.3470) or 411468.9.peg.531.
- L-alanyl-L-leucine [extracellular space] + ATP [cytosol] + H2O [cytosol] -> ADP [cytosol] + L-alanyl-L-leucine [cytosol] + H+ [cytosol] + phosphate [cytosol]. L-alanyl-L-leucine transport via ABC system, encoded by (411468.9.peg.1664 and 411468.9.peg.1666 and 411468.9.peg.1667 and 411468.9.peg.1668) or (411468.9.peg.2159 and 411468.9.peg.2160 and 411468.9.peg.2161 and 411468.9.peg.2163 and 411468.9.peg.2459 and 411468.9.peg.2463) or 411468.9.peg.2460 or (411468.9.peg.3466 and 411468.9.peg.3467 and 411468.9.peg.3468 and 411468.9.peg.3470) or 411468.9.peg.531.
- L-alanyl-L-threonine [extracellular space] + ATP [cytosol] + H2O [cytosol] -> ADP [cytosol] + L-alanyl-L-threonine [cytosol] + H+ [cytosol] + phosphate [cytosol]. L-alanyl-L-threonine transport via ABC system, encoded by (411468.9.peg.1664 and 411468.9.peg.1666 and 411468.9.peg.1667 and 411468.9.peg.1668) or (411468.9.peg.2159 and 411468.9.peg.2160 and 411468.9.peg.2161 and 411468.9.peg.2163 and 411468.9.peg.2459 and 411468.9.peg.2463) or 411468.9.peg.2460 or (411468.9.peg.3466 and 411468.9.peg.3467 and 411468.9.peg.3468 and 411468.9.peg.3470) or 411468.9.peg.531.
- L-alanine [extracellular space] + H+ [extracellular space] <-> L-alanine [cytosol] + H+ [cytosol]. L-Alanine Reversible Transport via Proton Symport, no gene assigned.
- Allolithocholic acid [cytosol] + H+ [cytosol] <-> Allolithocholic acid [extracellular space] + H+ [extracellular space]. Allolithocholate exporter, encoded by 411468.9.peg.1731.
- L-arabinose [extracellular space] + ATP [cytosol] + H2O [cytosol] -> ADP [cytosol] + L-arabinose [cytosol] + H+ [cytosol] + phosphate [cytosol]. L-arabinose transport via ABC system (EC 3.6.3.17), encoded by (411468.9.peg.1407 and 411468.9.peg.1408) or 411468.9.peg.2711.
- L-asparagine [extracellular space] + H+ [extracellular space] <-> L-asparagine [cytosol] + H+ [cytosol]. L-asparagine reversible transport via proton symport, no gene assigned.
- L-aspartate(1-) [extracellular space] + H+ [extracellular space] <-> L-aspartate(1-) [cytosol] + H+ [cytosol]. L-aspartate reversible transport via proton symport, no gene assigned.
- Cholate [extracellular space] + H+ [extracellular space] <-> Cholate [cytosol] + H+ [cytosol]. Bile acid transport, cholate, encoded by 411468.9.peg.2906.
- chenodeoxycholate [extracellular space] + H+ [extracellular space] <-> chenodeoxycholate [cytosol] + H+ [cytosol]. Bile acid transport, chenodeoxycholate, encoded by 411468.9.peg.2906.
- Ursodiol [extracellular space] + H+ [extracellular space] <-> Ursodiol [cytosol] + H+ [cytosol]. Bile acid transport, ursodeoxycholate, encoded by 411468.9.peg.2906.
- 3alpha,12alpha-Dihydroxy-7-oxo-5beta-cholanate [extracellular space] + H+ [extracellular space] <-> 3alpha,12alpha-Dihydroxy-7-oxo-5beta-cholanate [cytosol] + H+ [cytosol]. Bile acid transport, 7-Dehydrocholate, encoded by 411468.9.peg.2906.
- ATP [cytosol] + Biotin [extracellular space] + H2O [cytosol] -> ADP [cytosol] + Biotin [cytosol] + H+ [cytosol] + phosphate [cytosol]. Biotin transport via ABC system, encoded by 411468.9.peg.2717.
- ATP [cytosol] + butanesulfonate [extracellular space] + H2O [cytosol] -> ADP [cytosol] + butanesulfonate [cytosol] + H+ [cytosol] + phosphate [cytosol]. butanesulfonate transport via ABC system, encoded by 411468.9.peg.3164 and 411468.9.peg.3627.
- ATP [cytosol] + calcium(2+) [extracellular space] + H2O [cytosol] -> ADP [cytosol] + calcium(2+) [cytosol] + H+ [cytosol] + phosphate [cytosol]. calcium transport via ABC system (EC 3.6.3, 3.6.3.8), no gene assigned.
- ATP [cytosol] + Cadmium [cytosol] + H2O [cytosol] -> ADP [cytosol] + Cadmium [extracellular space] + H+ [cytosol] + phosphate [cytosol]. cadmium transport out via ABC system (EC 3.6.3.3, 3.6.3.46), encoded by 411468.9.peg.805 and 411468.9.peg.807.
- ATP [cytosol] + L-cysteinylglycine [extracellular space] + H2O [cytosol] -> ADP [cytosol] + L-cysteinylglycine [cytosol] + H+ [cytosol] + phosphate [cytosol]. L-cysteinylglycine transport via ABC system, encoded by (411468.9.peg.1664 and 411468.9.peg.1666 and 411468.9.peg.1667 and 411468.9.peg.1668) or (411468.9.peg.2159 and 411468.9.peg.2160 and 411468.9.peg.2161 and 411468.9.peg.2163 and 411468.9.peg.2459 and 411468.9.peg.2463) or 411468.9.peg.2460 or (411468.9.peg.3466 and 411468.9.peg.3467 and 411468.9.peg.3468 and 411468.9.peg.3470) or 411468.9.peg.531.
- CO2 [extracellular space] <-> CO2 [cytosol]. CO2 Transporter via Diffusion, no gene assigned.
- L-cysteine [extracellular space] + H+ [extracellular space] <-> L-cysteine [cytosol] + H+ [cytosol]. L-cysteine reversible transport via proton symport, no gene assigned.
- ATP [cytosol] + Co2+ [extracellular space] + H2O [cytosol] -> ADP [cytosol] + Co2+ [cytosol] + H+ [cytosol] + phosphate [cytosol]. Cobalt transport via ABC system, no gene assigned.
- meso-2,6-Diaminoheptanedioate [extracellular space] + ATP [cytosol] + H2O [cytosol] -> meso-2,6-Diaminoheptanedioate [cytosol] + ADP [cytosol] + H+ [cytosol] + phosphate [cytosol]. M-diaminopimelic acid ABC transport, no gene assigned.
- deoxycholic acid [cytosol] + H+ [cytosol] <-> deoxycholic acid [extracellular space] + H+ [extracellular space]. Deoxycholate exporter, encoded by 411468.9.peg.1731.
- 2-Dehydro-3-deoxy-D-gluconate [extracellular space] + H+ [extracellular space] <-> 2-Dehydro-3-deoxy-D-gluconate [cytosol] + H+ [cytosol]. 2-dehydro-3-deoxy-D-gluconate transport via proton symport, reversible, encoded by 411468.9.peg.3437.
- ATP [cytosol] + 2-deoxy-D-ribose [extracellular space] + H2O [cytosol] -> ADP [cytosol] + 2-deoxy-D-ribose [cytosol] + H+ [cytosol] + phosphate [cytosol]. Deoxyribose transport via ABC system, encoded by (411468.9.peg.1522 and 411468.9.peg.1523) or (411468.9.peg.196 and 411468.9.peg.197) or 411468.9.peg.2221 or 411468.9.peg.3497.
- ATP [cytosol] + ethanesulfonate [extracellular space] + H2O [cytosol] -> ADP [cytosol] + ethanesulfonate [cytosol] + H+ [cytosol] + phosphate [cytosol]. ethanesulfonate transport via ABC system, encoded by 411468.9.peg.3164 and 411468.9.peg.3627.
- ethanol [extracellular space] <-> ethanol [cytosol]. Ethanol Reversible Transport, no gene assigned.
- ATP [cytosol] + Fe2+ [extracellular space] + H2O [cytosol] -> ADP [cytosol] + Fe2+ [cytosol] + H+ [cytosol] + phosphate [cytosol]. iron (II) transport via ABC system, encoded by 411468.9.peg.1400 or 411468.9.peg.1505 or 411468.9.peg.1586 or 411468.9.peg.3236.
- ATP [cytosol] + Fe3+ [extracellular space] + H2O [cytosol] -> ADP [cytosol] + Fe3+ [cytosol] + H+ [cytosol] + phosphate [cytosol]. iron (III) transport via ABC system (EC 3.6.3.30), no gene assigned.
- Formate [extracellular space] + H+ [extracellular space] <-> Formate [cytosol] + H+ [cytosol]. formate transport in via proton symport, no gene assigned.
- D-Fructose [extracellular space] + Phosphoenolpyruvate [cytosol] -> D-Fructose 1-phosphate [cytosol] + pyruvate [cytosol]. D-fructose transport via PEP:Pyr PTS, encoded by 411468.9.peg.1062 and 411468.9.peg.1496 and 411468.9.peg.2588 and 411468.9.peg.2819 and 411468.9.peg.2820 and 411468.9.peg.2821.
- H+ [extracellular space] + pyruvate [extracellular space] <-> H+ [cytosol] + pyruvate [cytosol]. Transport of Pyruvate Reversible via Proton Symport, no gene assigned.
- Fumarate [extracellular space] + H+ [extracellular space] <-> Fumarate [cytosol] + H+ [cytosol]. fumarate reversible transport via symport, encoded by 411468.9.peg.2533.
- ATP [cytosol] + D-Galactose [extracellular space] + H2O [cytosol] -> ADP [cytosol] + D-Galactose [cytosol] + H+ [cytosol] + phosphate [cytosol]. D-galactose transport via ABC system (EC 3.6.3.17), encoded by 411468.9.peg.1656 and 411468.9.peg.1661 and 411468.9.peg.1662 and 411468.9.peg.1663.
- ATP [cytosol] + D-glucose [extracellular space] + H2O [cytosol] -> ADP [cytosol] + D-glucose [cytosol] + H+ [cytosol] + phosphate [cytosol]. D-glucose transport via ABC system (EC 3.6.3.17), encoded by (411468.9.peg.1407 and 411468.9.peg.1408) or 411468.9.peg.2711.
- L-glutamine [extracellular space] + H+ [extracellular space] <-> L-glutamine [cytosol] + H+ [cytosol]. L-glutamine reversible transport via proton symport, no gene assigned.
- L-glutamate(1-) [extracellular space] + H+ [extracellular space] <-> L-glutamate(1-) [cytosol] + H+ [cytosol]. L-glutamate transport via proton symport, reversible, encoded by 411468.9.peg.1168 or 411468.9.peg.2304.
- ATP [cytosol] + Glycyl-L-asparagine [extracellular space] + H2O [cytosol] -> ADP [cytosol] + Glycyl-L-asparagine [cytosol] + H+ [cytosol] + phosphate [cytosol]. Glycyl-L-asparagine transport via ABC system, encoded by (411468.9.peg.1664 and 411468.9.peg.1666 and 411468.9.peg.1667 and 411468.9.peg.1668) or (411468.9.peg.2159 and 411468.9.peg.2160 and 411468.9.peg.2161 and 411468.9.peg.2163 and 411468.9.peg.2459 and 411468.9.peg.2463) or 411468.9.peg.2460 or (411468.9.peg.3466 and 411468.9.peg.3467 and 411468.9.peg.3468 and 411468.9.peg.3470) or 411468.9.peg.531.
- ATP [cytosol] + Glycyl-L-aspartate [extracellular space] + H2O [cytosol] -> ADP [cytosol] + Glycyl-L-aspartate [cytosol] + H+ [cytosol] + phosphate [cytosol]. Glycyl-L-aspartate transport via ABC system, encoded by (411468.9.peg.1664 and 411468.9.peg.1666 and 411468.9.peg.1667 and 411468.9.peg.1668) or (411468.9.peg.2159 and 411468.9.peg.2160 and 411468.9.peg.2161 and 411468.9.peg.2163 and 411468.9.peg.2459 and 411468.9.peg.2463) or 411468.9.peg.2460 or (411468.9.peg.3466 and 411468.9.peg.3467 and 411468.9.peg.3468 and 411468.9.peg.3470) or 411468.9.peg.531.
- glycine betaine [extracellular space] + H+ [extracellular space] <-> glycine betaine [cytosol] + H+ [cytosol]. Glycine betaine transport via proton symport, reversible, no gene assigned.
- ATP [cytosol] + Gly-Cys [extracellular space] + H2O [cytosol] -> ADP [cytosol] + Gly-Cys [cytosol] + H+ [cytosol] + phosphate [cytosol]. Gly-Cys ABC transporter, encoded by (411468.9.peg.1664 and 411468.9.peg.1666 and 411468.9.peg.1667 and 411468.9.peg.1668) or (411468.9.peg.2159 and 411468.9.peg.2160 and 411468.9.peg.2161 and 411468.9.peg.2163 and 411468.9.peg.2459 and 411468.9.peg.2463) or 411468.9.peg.2460 or (411468.9.peg.3466 and 411468.9.peg.3467 and 411468.9.peg.3468 and 411468.9.peg.3470) or 411468.9.peg.531.
- ATP [cytosol] + Glycyl-L-glutamine [extracellular space] + H2O [cytosol] -> ADP [cytosol] + Glycyl-L-glutamine [cytosol] + H+ [cytosol] + phosphate [cytosol]. Glycyl-L-glutamine transport via ABC system, encoded by (411468.9.peg.1664 and 411468.9.peg.1666 and 411468.9.peg.1667 and 411468.9.peg.1668) or (411468.9.peg.2159 and 411468.9.peg.2160 and 411468.9.peg.2161 and 411468.9.peg.2163 and 411468.9.peg.2459 and 411468.9.peg.2463) or 411468.9.peg.2460 or (411468.9.peg.3466 and 411468.9.peg.3467 and 411468.9.peg.3468 and 411468.9.peg.3470) or 411468.9.peg.531.
- ATP [cytosol] + Glycyl-L-glutamate [extracellular space] + H2O [cytosol] -> ADP [cytosol] + Glycyl-L-glutamate [cytosol] + H+ [cytosol] + phosphate [cytosol]. Glycyl-L-glutamate transport via ABC system, encoded by (411468.9.peg.1664 and 411468.9.peg.1666 and 411468.9.peg.1667 and 411468.9.peg.1668) or (411468.9.peg.2159 and 411468.9.peg.2160 and 411468.9.peg.2161 and 411468.9.peg.2163 and 411468.9.peg.2459 and 411468.9.peg.2463) or 411468.9.peg.2460 or (411468.9.peg.3466 and 411468.9.peg.3467 and 411468.9.peg.3468 and 411468.9.peg.3470) or 411468.9.peg.531.
- Glycylleucine [extracellular space] + H+ [extracellular space] -> Glycylleucine [cytosol] + H+ [cytosol]. Transport of Glycylleucine by the Apical Pept1 Amino Acid Transporters, encoded by (411468.9.peg.1664 and 411468.9.peg.1666 and 411468.9.peg.1667 and 411468.9.peg.1668) or (411468.9.peg.2159 and 411468.9.peg.2160 and 411468.9.peg.2161 and 411468.9.peg.2163 and 411468.9.peg.2459 and 411468.9.peg.2463) or 411468.9.peg.2460 or (411468.9.peg.3466 and 411468.9.peg.3467 and 411468.9.peg.3468 and 411468.9.peg.3470) or 411468.9.peg.531.
- ATP [cytosol] + Glycyl-L-methionine [extracellular space] + H2O [cytosol] -> ADP [cytosol] + Glycyl-L-methionine [cytosol] + H+ [cytosol] + phosphate [cytosol]. Glycyl-L-methionine transport via ABC system, encoded by (411468.9.peg.1664 and 411468.9.peg.1666 and 411468.9.peg.1667 and 411468.9.peg.1668) or (411468.9.peg.2159 and 411468.9.peg.2160 and 411468.9.peg.2161 and 411468.9.peg.2163 and 411468.9.peg.2459 and 411468.9.peg.2463) or 411468.9.peg.2460 or (411468.9.peg.3466 and 411468.9.peg.3467 and 411468.9.peg.3468 and 411468.9.peg.3470) or 411468.9.peg.531.
- ATP [cytosol] + Glycylphenylalanine [extracellular space] + H2O [cytosol] -> ADP [cytosol] + Glycylphenylalanine [cytosol] + H+ [cytosol] + phosphate [cytosol]. Glycyl-L-phenylalanine transport via ABC system, encoded by (411468.9.peg.1664 and 411468.9.peg.1666 and 411468.9.peg.1667 and 411468.9.peg.1668) or (411468.9.peg.2159 and 411468.9.peg.2160 and 411468.9.peg.2161 and 411468.9.peg.2163 and 411468.9.peg.2459 and 411468.9.peg.2463) or 411468.9.peg.2460 or (411468.9.peg.3466 and 411468.9.peg.3467 and 411468.9.peg.3468 and 411468.9.peg.3470) or 411468.9.peg.531.
- ATP [cytosol] + Glycylproline [extracellular space] + H2O [cytosol] -> ADP [cytosol] + Glycylproline [cytosol] + H+ [cytosol] + phosphate [cytosol]. Glycyl-L-proline transport via ABC system, encoded by (411468.9.peg.1664 and 411468.9.peg.1666 and 411468.9.peg.1667 and 411468.9.peg.1668) or (411468.9.peg.2159 and 411468.9.peg.2160 and 411468.9.peg.2161 and 411468.9.peg.2163 and 411468.9.peg.2459 and 411468.9.peg.2463) or 411468.9.peg.2460 or (411468.9.peg.3466 and 411468.9.peg.3467 and 411468.9.peg.3468 and 411468.9.peg.3470) or 411468.9.peg.531.
- ATP [cytosol] + Glycyl-L-tyrosine [extracellular space] + H2O [cytosol] -> ADP [cytosol] + Glycyl-L-tyrosine [cytosol] + H+ [cytosol] + phosphate [cytosol]. Glycyl-L-tyrosine transport via ABC system, encoded by (411468.9.peg.1664 and 411468.9.peg.1666 and 411468.9.peg.1667 and 411468.9.peg.1668) or (411468.9.peg.2159 and 411468.9.peg.2160 and 411468.9.peg.2161 and 411468.9.peg.2163 and 411468.9.peg.2459 and 411468.9.peg.2463) or 411468.9.peg.2460 or (411468.9.peg.3466 and 411468.9.peg.3467 and 411468.9.peg.3468 and 411468.9.peg.3470) or 411468.9.peg.531.
- Glycine [extracellular space] + H+ [extracellular space] -> Glycine [cytosol] + H+ [cytosol]. glycine transport in via proton symport, no gene assigned.
- Glycine [extracellular space] + Sodium [extracellular space] <-> Glycine [cytosol] + Sodium [cytosol]. glycine reversible transport via sodium symport, encoded by 411468.9.peg.1451 or 411468.9.peg.3563.
- H2O [extracellular space] <-> H2O [cytosol]. H2O Transport via Diffusion, no gene assigned.
- ATP [cytosol] + H2O [cytosol] + hexanesulfonate [extracellular space] -> ADP [cytosol] + H+ [cytosol] + hexanesulfonate [cytosol] + phosphate [cytosol]. hexanesulfonate transport via ABC system, encoded by 411468.9.peg.3164 and 411468.9.peg.3627.
- ATP [cytosol] + H2O [cytosol] + Hg2+ [cytosol] -> ADP [cytosol] + H+ [cytosol] + Hg2+ [extracellular space] + phosphate [cytosol]. Mercury (Hg+2) ABC transporter, encoded by 411468.9.peg.805 and 411468.9.peg.807.
- H+ [extracellular space] + L-histidine [extracellular space] <-> H+ [cytosol] + L-histidine [cytosol]. L-histidine reversible transport via proton symport, no gene assigned.
- Hypoxanthine [extracellular space] <-> Hypoxanthine [cytosol]. Hypoxanthine Transport, encoded by 411468.9.peg.2818 or 411468.9.peg.2937.
- H+ [extracellular space] + L-isoleucine [extracellular space] <-> H+ [cytosol] + L-isoleucine [cytosol]. L-isoleucine reversible transport via proton symport, encoded by (411468.9.peg.44 and 411468.9.peg.45) or 411468.9.peg.866.
- ATP [cytosol] + H2O [cytosol] + Isethionic acid [extracellular space] -> ADP [cytosol] + H+ [cytosol] + Isethionic acid [cytosol] + phosphate [cytosol]. isethionate transport via ABC system, encoded by 411468.9.peg.3164 and 411468.9.peg.3627.
- lithocholate [cytosol] + H+ [cytosol] <-> lithocholate [extracellular space] + H+ [extracellular space]. Lithocholate exporter, encoded by 411468.9.peg.1731.
- ATP [cytosol] + H2O [cytosol] + Lactose [extracellular space] -> ADP [cytosol] + H+ [cytosol] + Lactose [cytosol] + phosphate [cytosol]. lactose transport via ABC system (import), no gene assigned.
- L-cysteate(1-) [extracellular space] + ATP [cytosol] + H2O [cytosol] -> L-cysteate(1-) [cytosol] + ADP [cytosol] + H+ [cytosol] + phosphate [cytosol]. L-cysteate transport via ABC system, encoded by 411468.9.peg.3164 and 411468.9.peg.3627.
- H+ [extracellular space] + L-leucine [extracellular space] <-> H+ [cytosol] + L-leucine [cytosol]. L-leucine reversible transport via proton symport, encoded by (411468.9.peg.44 and 411468.9.peg.45) or 411468.9.peg.866.
- H+ [extracellular space] + L-lysinium(1+) [extracellular space] <-> H+ [cytosol] + L-lysinium(1+) [cytosol]. L-lysine reversible transport via proton symport, no gene assigned.
- ATP [cytosol] + H2O [cytosol] + Maltohexaose [extracellular space] -> ADP [cytosol] + H+ [cytosol] + Maltohexaose [cytosol] + phosphate [cytosol]. maltohexaose transport via ABC system, encoded by 411468.9.peg.1482 or 411468.9.peg.2495 or 411468.9.peg.3208.
- ATP [cytosol] + H2O [cytosol] + maltotriose [extracellular space] -> ADP [cytosol] + H+ [cytosol] + maltotriose [cytosol] + phosphate [cytosol]. Maltotriose transport via ABC system (EC 3.6.3), encoded by 411468.9.peg.1482 or 411468.9.peg.2495 or 411468.9.peg.3208.
- ATP [cytosol] + H2O [cytosol] + Maltose [extracellular space] -> ADP [cytosol] + H+ [cytosol] + Maltose [cytosol] + phosphate [cytosol]. maltose transport via ABC system (EC 3.6.3.19), encoded by (411468.9.peg.1407 and 411468.9.peg.1408) or 411468.9.peg.1482 or 411468.9.peg.2495 or 411468.9.peg.2711 or 411468.9.peg.3208.
- ATP [cytosol] + H2O [cytosol] + D-Mannose [extracellular space] -> ADP [cytosol] + H+ [cytosol] + D-Mannose [cytosol] + phosphate [cytosol]. mannose transport via ABC transporter, no gene assigned.
- ATP [cytosol] + H2O [cytosol] + L-methionyl-L-alanine [extracellular space] -> ADP [cytosol] + H+ [cytosol] + L-methionyl-L-alanine [cytosol] + phosphate [cytosol]. L-methionyl-L-alanine transport via ABC system, encoded by (411468.9.peg.1664 and 411468.9.peg.1666 and 411468.9.peg.1667 and 411468.9.peg.1668) or (411468.9.peg.2159 and 411468.9.peg.2160 and 411468.9.peg.2161 and 411468.9.peg.2163 and 411468.9.peg.2459 and 411468.9.peg.2463) or 411468.9.peg.2460 or (411468.9.peg.3466 and 411468.9.peg.3467 and 411468.9.peg.3468 and 411468.9.peg.3470) or 411468.9.peg.531.
- ATP [cytosol] + H2O [cytosol] + D-Methionine [extracellular space] -> ADP [cytosol] + H+ [cytosol] + D-Methionine [cytosol] + phosphate [cytosol]. D-methionine transport via ABC system, encoded by 411468.9.peg.2127 and 411468.9.peg.2129.
- ATP [cytosol] + H2O [cytosol] + L-Methionine Sulfoxide [extracellular space] -> ADP [cytosol] + H+ [cytosol] + L-Methionine Sulfoxide [cytosol] + phosphate [cytosol]. L-methionine S-oxide transport via ABC system, encoded by 411468.9.peg.2127 and 411468.9.peg.2129.
- ATP [cytosol] + H2O [cytosol] + L-methionine-R-sulfoxide [extracellular space] -> ADP [cytosol] + H+ [cytosol] + L-methionine-R-sulfoxide [cytosol] + phosphate [cytosol]. L-methionine R-oxide transport via ABC system, encoded by 411468.9.peg.2127 and 411468.9.peg.2129.
- ATP [cytosol] + H2O [cytosol] + L-methionine [extracellular space] -> ADP [cytosol] + H+ [cytosol] + L-methionine [cytosol] + phosphate [cytosol]. L-methionine transport via ABC system, encoded by 411468.9.peg.2127 and 411468.9.peg.2129.
- ATP [cytosol] + H2O [cytosol] + Mn2+ [extracellular space] -> ADP [cytosol] + H+ [cytosol] + Mn2+ [cytosol] + phosphate [cytosol]. manganese transport via ABC system (EC 3.6.3.35), no gene assigned.
- ATP [cytosol] + H2O [cytosol] + 3-(n-Morpholino)Propanesulfonic Acid [extracellular space] -> ADP [cytosol] + H+ [cytosol] + 3-(n-Morpholino)Propanesulfonic Acid [cytosol] + phosphate [cytosol]. MOPS transport via ABC system, encoded by 411468.9.peg.3164 and 411468.9.peg.3627.
- ATP [cytosol] + H2O [cytosol] + methanesulfonate [extracellular space] -> ADP [cytosol] + H+ [cytosol] + methanesulfonate [cytosol] + phosphate [cytosol]. methanesulfonate transport via ABC system (periplasm), encoded by 411468.9.peg.3164 and 411468.9.peg.3627.
- H+ [cytosol] + Nicotinate [cytosol] <-> H+ [extracellular space] + Nicotinate [extracellular space]. Nicotinic acid transport by proton symport reversible, no gene assigned.
- H+ [extracellular space] + Sodium [cytosol] <-> H+ [cytosol] + Sodium [extracellular space]. Sodium Proton Antiporter (H:Na Is 1:1), encoded by (411468.9.peg.174 and 411468.9.peg.175 and 411468.9.peg.1918 and 411468.9.peg.3213) or (411468.9.peg.175 and 411468.9.peg.1918) or 411468.9.peg.1918 or 411468.9.peg.3213.
- Ammonium [extracellular space] <-> Ammonium [cytosol]. Transport of Ammonium ion, no gene assigned.
- NMN [extracellular space] -> NMN [cytosol]. NMN permease, encoded by 411468.9.peg.1552.
- ATP [cytosol] + H2O [cytosol] + Nitrate [extracellular space] -> ADP [cytosol] + H+ [cytosol] + Nitrate [cytosol] + phosphate [cytosol]. nitrate transport via ABC system, encoded by 411468.9.peg.3163.
- O2 [extracellular space] <-> O2 [cytosol]. O2 Transport (Diffusion), no gene assigned.
- ATP [cytosol] + H2O [cytosol] + Lead [cytosol] -> ADP [cytosol] + H+ [cytosol] + Lead [extracellular space] + phosphate [cytosol]. Lead (Pb+2) ABC transporter, encoded by 411468.9.peg.805 and 411468.9.peg.807.
- H+ [extracellular space] + L-phenylalanine [extracellular space] <-> H+ [cytosol] + L-phenylalanine [cytosol]. L-phenylalanine reversible transport via proton symport, no gene assigned.
- ATP [cytosol] + H2O [cytosol] + phosphate [extracellular space] -> ADP [cytosol] + H+ [cytosol] + 2 phosphate [cytosol]. phosphate transport via ABC system (EC 3.6.3.27), encoded by 411468.9.peg.3586 and 411468.9.peg.3587 and 411468.9.peg.3588 and 411468.9.peg.3589.
- 3 Sodium [extracellular space] + phosphate [extracellular space] -> 3 Sodium [cytosol] + phosphate [cytosol]. PIt7ir, encoded by 411468.9.peg.1107 or 411468.9.peg.2411 or 411468.9.peg.292.
- Sodium [extracellular space] + (R)-Pantothenate [extracellular space] -> Sodium [cytosol] + (R)-Pantothenate [cytosol]. Pantothenate sodium symporter, encoded by 411468.9.peg.2809.
- Sodium [extracellular space] + L-proline [extracellular space] <-> Sodium [cytosol] + L-proline [cytosol]. proline transporter, encoded by 411468.9.peg.1810.
- ATP [cytosol] + H2O [cytosol] + Putrescine [extracellular space] -> ADP [cytosol] + H+ [cytosol] + phosphate [cytosol] + Putrescine [cytosol]. Putrescine-ABC transport (EC 3.6.3.31), encoded by 411468.9.peg.1419 and 411468.9.peg.1420 and 411468.9.peg.1421.
- Pyridoxal [extracellular space] <-> Pyridoxal [cytosol]. Transport of Pyridoxal, no gene assigned.
- H+ [extracellular space] + Riboflavin [extracellular space] <-> H+ [cytosol] + Riboflavin [cytosol]. riboflavin transport in via proton symport reversible, encoded by 411468.9.peg.220 and 411468.9.peg.2302.
- H+ [extracellular space] + L-serine [extracellular space] <-> H+ [cytosol] + L-serine [cytosol]. L-serine reversible transport via proton symport, no gene assigned.
- H+ [extracellular space] + sulfate [extracellular space] <-> H+ [cytosol] + sulfate [cytosol]. sulfate transport in via proton symport, no gene assigned.
- ATP [cytosol] + H2O [cytosol] + Spermidine [extracellular space] -> ADP [cytosol] + H+ [cytosol] + phosphate [cytosol] + Spermidine [cytosol]. spermidine transport via ABC system (EC 3.6.3.31), encoded by 411468.9.peg.1419 and 411468.9.peg.1420 and 411468.9.peg.1421.
- H+ [extracellular space] + Succinate [extracellular space] <-> H+ [cytosol] + Succinate [cytosol]. succinate transport via proton symport, encoded by 411468.9.peg.2533.
- ATP [cytosol] + H2O [cytosol] + sulfoacetate [extracellular space] -> ADP [cytosol] + H+ [cytosol] + phosphate [cytosol] + sulfoacetate [cytosol]. sulfoacetate transport via ABC system, encoded by 411468.9.peg.3164 and 411468.9.peg.3627.
- ATP [cytosol] + H2O [cytosol] + Taurine [extracellular space] -> ADP [cytosol] + H+ [cytosol] + phosphate [cytosol] + Taurine [cytosol]. taurine transport via ABC system (EC 3.6.3.36), encoded by 411468.9.peg.3163 and 411468.9.peg.3164 and 411468.9.peg.3627.
- H+ [extracellular space] + L-threonine [extracellular space] <-> H+ [cytosol] + L-threonine [cytosol]. L-threonine reversible transport via proton symport, no gene assigned.
- H+ [extracellular space] + trimethylamine [extracellular space] <-> H+ [cytosol] + trimethylamine [cytosol]. Trimethylamine transport via proton symport, reversible, no gene assigned.
- H+ [extracellular space] + L-tryptophan [extracellular space] <-> H+ [cytosol] + L-tryptophan [cytosol]. L-tryptophan reversible transport via proton symport, no gene assigned.
- H+ [extracellular space] + L-tyrosine [extracellular space] <-> H+ [cytosol] + L-tyrosine [cytosol]. L-tyrosine reversible transport via proton symport, no gene assigned.
- H+ [extracellular space] + uracil [extracellular space] <-> H+ [cytosol] + uracil [cytosol]. uracil transport in via proton symport reversible, encoded by 411468.9.peg.2529.
- Urea [extracellular space] <-> Urea [cytosol]. Urea Transport via Facilitate Diffusion, no gene assigned.
- H+ [extracellular space] + L-valine [extracellular space] <-> H+ [cytosol] + L-valine [cytosol]. L-valine reversible transport via proton symport, encoded by (411468.9.peg.44 and 411468.9.peg.45) or 411468.9.peg.866.
- ATP [cytosol] + H2O [cytosol] + aldehydo-D-xylose [extracellular space] -> ADP [cytosol] + H+ [cytosol] + phosphate [cytosol] + aldehydo-D-xylose [cytosol]. D-xylose transport via ABC system, no gene assigned.
- aldehydo-D-xylose [extracellular space] <-> aldehydo-D-xylose [cytosol]. D-Xylose Reversible Transport, encoded by 411468.9.peg.254 or 411468.9.peg.852.
- ATP [cytosol] + H2O [cytosol] + Zinc [extracellular space] -> ADP [cytosol] + H+ [cytosol] + phosphate [cytosol] + Zinc [cytosol]. zinc transport via ABC system (EC 3.6.3.5), no gene assigned.
- L-glutamate(1-) [extracellular space] + Sodium [extracellular space] -> L-glutamate(1-) [cytosol] + Sodium [cytosol]. Major Facilitator (Mfs) Tcdb:2.A.18.6.3, encoded by 411468.9.peg.1168 or 411468.9.peg.2304.
- Chloride [extracellular space] <-> Chloride [cytosol]. Major Facilitator(MFS) TCDB:2.A.1.14.6, no gene assigned.
- ATP [cytosol] + Cu2+ [extracellular space] + H2O [cytosol] -> ADP [cytosol] + Cu2+ [cytosol] + H+ [cytosol] + phosphate [cytosol]. Copper transport via ABC system (EC 3.6.3.4), encoded by 411468.9.peg.1582 or (411468.9.peg.805 and 411468.9.peg.807).
- ATP [cytosol] + Cu2+ [cytosol] + H2O [cytosol] -> ADP [cytosol] + Cu2+ [extracellular space] + H+ [cytosol] + phosphate [cytosol]. Copper export via ATPase (EC 3.6.3, 3.6.3.4), encoded by 411468.9.peg.1582 or (411468.9.peg.805 and 411468.9.peg.807).
- ATP [cytosol] + H2O [cytosol] + potassium [extracellular space] -> ADP [cytosol] + H+ [extracellular space] + potassium [cytosol] + phosphate [cytosol]. H+/K+ Gastric/Non-Gastric P-ATPase And ABC ATPase (EC 3.6.3.10, 3.6.3.12), encoded by 411468.9.peg.1779 and 411468.9.peg.1780 and 411468.9.peg.1781.
- H+ [extracellular space] + potassium [cytosol] <-> H+ [cytosol] + potassium [extracellular space]. potassium proton antiporter, encoded by (411468.9.peg.1618 and 411468.9.peg.1619) or 411468.9.peg.2930 or (411468.9.peg.3297 and 411468.9.peg.3298) or (411468.9.peg.3318 and 411468.9.peg.3319) or (411468.9.peg.3557 and 411468.9.peg.3558).
- ATP [cytosol] + H2O [cytosol] + magnesium [extracellular space] -> ADP [cytosol] + H+ [cytosol] + magnesium [cytosol] + phosphate [cytosol]. magnesium transport via ABC system (EC 3.6.3.2), no gene assigned.
- magnesium [cytosol] <-> magnesium [extracellular space]. magnesium transport in/out via permease (no H+), encoded by 411468.9.peg.1322 or 411468.9.peg.2046.
- ATP [cytosol] + H2O [cytosol] + D-ribose [cytosol] -> ADP [cytosol] + H+ [cytosol] + phosphate [cytosol] + D-ribose [extracellular space]. D-ribose transport out via ABC system, encoded by (411468.9.peg.1522 and 411468.9.peg.1523) or (411468.9.peg.196 and 411468.9.peg.197) or 411468.9.peg.2221 or 411468.9.peg.3497.
- ATP [cytosol] + H2O [cytosol] + D-ribose [extracellular space] -> ADP [cytosol] + H+ [cytosol] + phosphate [cytosol] + D-ribose [cytosol]. D-ribose transport via ABC system (EC 3.6.3.17), encoded by (411468.9.peg.1522 and 411468.9.peg.1523) or (411468.9.peg.196 and 411468.9.peg.197) or 411468.9.peg.2221 or 411468.9.peg.3497.